# Cardiolipin Biosynthesis CL(20:4(5Z,8Z,11Z,14Z)/18:1(9Z)/20:3(11Z,14Z,17Z)/22:5(7Z,10Z,13Z,16Z,19Z)) (SMP0321358)

Organism: Mus musculus
Category: Metabolite Pathway / Metabolic

## Summary
Cardiolipin (CL) is an important component of the inner mitochondrial membrane where it constitutes about 20% of the total lipid composition. It is essential for the optimal function of numerous enzymes that are involved in mitochondrial energy metabolism (Wikipedia). Cardiolipin biosynthesis occurs mainly in the mitochondria, but there also exists an alternative synthesis route for CDP-diacylglycerol that takes place in the endoplasmic reticulum. This second route may supplement this pathway. All membrane-localized enzymes are coloured dark green in the image. First, dihydroxyacetone phosphate (or glycerone phosphate) from glycolysis is used by the cytosolic enzyme glycerol-3-phosphate dehydrogenase [NAD(+)] to synthesize sn-glycerol 3-phosphate. Second, the mitochondrial outer membrane enzyme glycerol-3-phosphate acyltransferase esterifies an acyl-group to the sn-1 position of sn-glycerol 3-phosphate to form 1-acyl-sn-glycerol 3-phosphate (lysophosphatidic acid or LPA). Third, the enzyme 1-acyl-sn-glycerol-3-phosphate acyltransferase converts LPA into phosphatidic acid (PA or 1,2-diacyl-sn-glycerol 3-phosphate) by esterifying an acyl-group to the sn-2 position of the glycerol backbone. PA is then transferred to the inner mitochondrial membrane to continue cardiolipin synthesis. Fourth, magnesium-dependent phosphatidate cytidylyltransferase catalyzes the conversion of PA into CDP-diacylglycerol. Fifth, CDP-diacylglycerol--glycerol-3-phosphate 3-phosphatidyltransferase synthesizes phosphatidylglycerophosphate (PGP). Sixth, phosphatidylglycerophosphatase and protein-tyrosine phosphatase dephosphorylates PGP to form phosphatidylglycerol (PG). Last, cardiolipin synthase catalyzes the synthesis of cardiolipin by transferring a phosphatidyl group from a second CDP-diacylglycerol to PG. It requires a divalent metal cation cofactor.

## Proteins
Glycerol-3-phosphate dehydrogenase [NAD(+)], cytoplasmic (Gpd1, P13707); Glycerol-3-phosphate dehydrogenase [NAD(+)], cytoplasmic (Gpd1, Q5DTS5); 1-Acyl-sn-glycerol-3-phosphate acyltransferase epsilon (Agpat5, Q9D1E8); 1-acyl-sn-glycerol-3-phosphate acyltransferase epsilon (Agpat5, Q8CGN6); Phosphatidate cytidylyltransferase 2 (Cds2, Q99L43); Phosphatidate cytidylyltransferase 2 (Cds2, Q6NSU1); CDP-diacylglycerol--glycerol-3-phosphate 3-phosphatidyltransferase, mitochondrial (Pgs1, Q8BHF7); CDP-diacylglycerol--glycerol-3-phosphate 3-phosphatidyltransferase, mitochondrial (Pgs1, Q8R4R7); Phosphatidylglycerophosphatase and protein-tyrosine phosphatase 1 (Ptpmt1, Q66GT5); Phosphatidylglycerophosphatase and protein-tyrosine phosphatase 1 (Ptpmt1, Q9D622); Glycerol-3-phosphate acyltransferase; Cardiolipin synthase

## Genes in the diagram
Gpam, Crls1

## Metabolites
Arachidonyl-CoA; CDP-DG(20:4(5Z,8Z,11Z,14Z)/18:1(9Z)); Coenzyme A; Cytidine monophosphate; Cytidine triphosphate; Dihydroxyacetone phosphate; Glycerol 3-phosphate; Hydrogen Ion; LysoPA(20:4(5Z,8Z,11Z,14Z)/0:0); NAD; NADH; Oleoyl-CoA; PA(20:4(5Z,8Z,11Z,14Z)/18:1(9Z)); PG(16:0/16:0); PGP(20:4(5Z,8Z,11Z,14Z)/18:1(9Z)); Phosphate; Pyrophosphate; Water

## Reactions among these elements
1. Dihydroxyacetone phosphate + NADH => Glycerol 3-phosphate + NAD; catalyst: Glycerol-3-phosphate dehydrogenase [NAD(+)], cytoplasmic (Gpd1)
2. Arachidonyl-CoA + Glycerol 3-phosphate => Coenzyme A + LysoPA(20:4(5Z,8Z,11Z,14Z)/0:0); catalyst: Glycerol-3-phosphate acyltransferase (Gpam)
3. LysoPA(20:4(5Z,8Z,11Z,14Z)/0:0) + Oleoyl-CoA => PA(20:4(5Z,8Z,11Z,14Z)/18:1(9Z)) + Coenzyme A; catalyst: 1-Acyl-sn-glycerol-3-phosphate acyltransferase epsilon (Agpat5)
4. Cytidine triphosphate + PA(20:4(5Z,8Z,11Z,14Z)/18:1(9Z)) => Pyrophosphate + CDP-DG(20:4(5Z,8Z,11Z,14Z)/18:1(9Z)); catalyst: Phosphatidate cytidylyltransferase 2 (Cds2)
5. CDP-DG(20:4(5Z,8Z,11Z,14Z)/18:1(9Z)) + Glycerol 3-phosphate => PGP(20:4(5Z,8Z,11Z,14Z)/18:1(9Z)) + Cytidine monophosphate; catalyst: CDP-diacylglycerol--glycerol-3-phosphate 3-phosphatidyltransferase, mitochondrial (Pgs1)

## References
PMID 3027100, PMID 3755721, PMID 3015943, PMID 1721057, PMID 16682971, PMID 16141072